Lactobacillus rhamnosus ATCC 21052 (Tjmoutinho/Lactobacillus): Glycolysis / Gluconeogenesis
Organism: Lacticaseibacillus rhamnosus ATCC 21052
23 reactions and 31 genes.
The model file names no subsystems; reactions are grouped by the subsystem or pathway that their identifiers have in BiGG, VMH, KEGG or MetaCyc, so a group may be only a fragment of its pathway.

1. ATP:oxaloacetate carboxy-lyase (transphosphorylating;phosphoenolpyruvate-forming) (rxn00247_c), EC 4.1.1.49
   ATP + Oxaloacetate → ADP + CO2 + Phosphoenolpyruvate  (cytosol)
   Genes: 1002365_._5_._peg_._1905

2. ITP:oxaloacetate carboxy-lyase (adding ITP; phosphoenolpyruvate-forming) (rxn00519_c), EC 4.1.1.32
   Oxaloacetate + ITP ⇌ CO2 + Phosphoenolpyruvate + IDP  (cytosol)
   Genes: 1002365_._5_._peg_._1396

3. ATP:pyruvate 2-O-phosphotransferase (rxn00148_c), EC 2.7.1.40
   ATP + Pyruvate ⇌ ADP + Phosphoenolpyruvate + H+  (cytosol)
   Genes: 1002365_._5_._peg_._735

4. 2-phospho-D-glycerate hydro-lyase (phosphoenolpyruvate-forming) (rxn00459_c), EC 4.2.1.11
   2-Phospho-D-glycerate ⇌ H2O + Phosphoenolpyruvate  (cytosol)
   Genes: 1002365_._5_._peg_._1588

5. Salicin 6-phosphate glucohydrolase (rxn03482_c), EC 3.2.1.86
   H2O + Salicin-6P → beta-D-Glucose 6-phosphate + Saligenin  (cytosol)
   Genes: 1002365_._5_._peg_._2488 or 1002365_._5_._peg_._2488

6. beta-D-Glucose 6-phosphate ketol-isomerase (rxn02380_c), EC 5.3.1.9
   beta-D-Glucose 6-phosphate ⇌ D-fructose-6-phosphate  (cytosol)
   Genes: 1002365_._5_._peg_._1199 or 1002365_._5_._peg_._2637

7. ATP:beta-D-glucose 6-phosphotransferase (rxn01169_c), EC 2.7.1.1, 2.7.1.2
   ATP + beta-D-Glucose ⇌ ADP + H+ + beta-D-Glucose 6-phosphate  (cytosol)
   Genes: 1002365_._5_._peg_._1365

8. alpha-D-Glucose 6-phosphate ketol-isomerase (rxn01977_c), EC 5.1.3.15, 5.3.1.9
   D-glucose-6-phosphate ⇌ beta-D-Glucose 6-phosphate  (cytosol)
   Genes: 1002365_._5_._peg_._1199 or 1002365_._5_._peg_._2637

9. D-Glyceraldehyde-3-phosphate:NAD+ oxidoreductase(phosphorylating) (rxn00781_c), EC 1.2.1.12, 1.2.1.59
   NAD + Phosphate + Glyceraldehyde3-phosphate ⇌ NADH + H+ + 1,3-Bisphospho-D-glycerate  (cytosol)
   Genes: 1002365_._5_._peg_._1591

10. ATP:3-phospho-D-glycerate 1-phosphotransferase (rxn01100_c), EC 2.7.2.3
   ATP + 3-Phosphoglycerate ⇌ ADP + 1,3-Bisphospho-D-glycerate  (cytosol)
   Genes: 1002365_._5_._peg_._1590

11. 3-phospho-D-glycerate 1,2-phosphomutase (rxn01216_c), EC 5.4.2.1, 5.4.2.4
   H+ + 1,3-Bisphospho-D-glycerate ⇌ DPG  (cytosol)
   Genes: 1002365_._5_._peg_._1609

12. GTP:oxaloacetate carboxy-lyase (adding GTP;phosphoenolpyruvate-forming) (rxn00305_c), EC 4.1.1.32
   Oxaloacetate + GTP → CO2 + GDP + Phosphoenolpyruvate  (cytosol)
   Genes: 1002365_._5_._peg_._1396

13. (S)-Lactate:NAD+ oxidoreductase (rxn00499_c), EC 1.1.1.27
   NAD + L-Lactate ⇌ NADH + Pyruvate + H+  (cytosol)
   Genes: (1002365_._5_._peg_._1016 or 1002365_._5_._peg_._1992 or 1002365_._5_._peg_._2684 or 1002365_._5_._peg_._368) or (1002365_._5_._peg_._1016 or 1002365_._5_._peg_._1992 or 1002365_._5_._peg_._2684 or 1002365_._5_._peg_._368)

14. pyruvate:thiamin diphosphate acetaldehydetransferase (decarboxylating) (rxn00011_c), EC 1.2.4.1, 2.2.1.6, 4.1.1.1
   Pyruvate + TPP + H+ → CO2 + 2-Hydroxyethyl-ThPP  (cytosol)
   Genes: 1002365_._5_._peg_._1874 or (1002365_._5_._peg_._364 and 1002365_._5_._peg_._365)

15. 2-(alpha-Hydroxyethyl)thiamine diphosphate:lipoamide (rxn02342_c), EC 1.2.4.1
   Lipoamide + 2-Hydroxyethyl-ThPP ⇌ TPP + S-Acetyldihydrolipoamide  (cytosol)
   Genes: 1002365_._5_._peg_._364 and 1002365_._5_._peg_._365

16. acetyl-CoA:enzyme N6-(dihydrolipoyl)lysine S-acetyltransferase (rxn01871_c), EC 2.3.1.12
   Acetyl-CoA + Dihydrolipoamide ⇌ CoA + S-Acetyldihydrolipoamide  (cytosol)
   Genes: 1002365_._5_._peg_._366

17. D-glyceraldehyde-3-phosphate aldose-ketose-isomerase (rxn00747_c), EC 5.3.1.1
   Glyceraldehyde3-phosphate ⇌ Glycerone-phosphate  (cytosol)
   Genes: 1002365_._5_._peg_._784 or 1002365_._5_._peg_._1589

18. D-Glucose-1-phosphate:D-glucose-1-phosphate 6-phosphotransferase (rxn00705_c), EC 2.7.1.41
   2 H+ + 2 Glucose-1-phosphate ⇌ D-Glucose + alpha-D-glucose-1,6-biphosphate  (cytosol)
   Genes: 1002365_._5_._peg_._1828 or 1002365_._5_._peg_._890 or 1002365_._5_._peg_._897

19. D-glucose 1-epimerase (rxn01171_c), EC 5.1.3.3
   D-Glucose ⇌ beta-D-Glucose  (cytosol)
   Genes: 1002365_._5_._peg_._1935 or 1002365_._5_._peg_._2035

20. Arbutin 6-phosphate glucohydrolase (rxn03481_c), EC 3.2.1.86
   H2O + Arbutin-6P → Quinol + beta-D-Glucose 6-phosphate  (cytosol)
   Genes: 1002365_._5_._peg_._2488 or 1002365_._5_._peg_._2488

21. 2-Phospho-D-glycerate 2,3-phosphomutase (rxn01106_c), EC 5.4.2.1, 5.4.2.11, 5.4.2.12
   2-Phospho-D-glycerate ⇌ 3-Phosphoglycerate  (cytosol)
   Genes: 1002365_._5_._peg_._120 or 1002365_._5_._peg_._2438

22. Ethanol:NAD+ oxidoreductase (rxn00543_c), EC 1.1.1.1, 1.1.1.71
   NAD + Ethanol ⇌ NADH + H+ + Acetaldehyde  (cytosol)
   Genes: (1002365_._5_._peg_._1847 or 1002365_._5_._peg_._2132) or (1002365_._5_._peg_._1847 or 1002365_._5_._peg_._2132)

23. alpha-D-Glucose 1-phosphate 1,6-phosphomutase (rxn00704_c), EC 5.4.2.2, 5.4.2.5
   Glucose-1-phosphate ⇌ D-glucose-6-phosphate  (cytosol)
   Genes: 1002365_._5_._peg_._1578

Genes: 1002365_._5_._peg_._1905, 1002365_._5_._peg_._364, 1002365_._5_._peg_._365, 1002365_._5_._peg_._1396, 1002365_._5_._peg_._735, 1002365_._5_._peg_._2488, 1002365_._5_._peg_._1591, 1002365_._5_._peg_._1199, 1002365_._5_._peg_._2637, 1002365_._5_._peg_._1016, 1002365_._5_._peg_._1992, 1002365_._5_._peg_._2684, 1002365_._5_._peg_._368, 1002365_._5_._peg_._784, 1002365_._5_._peg_._1589, 1002365_._5_._peg_._366, 1002365_._5_._peg_._1365, 1002365_._5_._peg_._1828, 1002365_._5_._peg_._890, 1002365_._5_._peg_._897, 1002365_._5_._peg_._1590, 1002365_._5_._peg_._120, 1002365_._5_._peg_._2438, 1002365_._5_._peg_._1847, 1002365_._5_._peg_._2132, 1002365_._5_._peg_._1874, 1002365_._5_._peg_._1588, 1002365_._5_._peg_._1609, 1002365_._5_._peg_._1578, 1002365_._5_._peg_._1935, 1002365_._5_._peg_._2035